One subsystem of Path2Models BMID000000140383, a genome-scale metabolic model of Pseudomonas syringae pv. tomato (strain DC3000): 23 reactions and 17 genes.
The model assigns no subsystems; reactions are grouped by the KEGG pathway of their KEGG reaction, so a group may be only a fragment of its pathway. Arrows are two-way because the pipeline did not curate directions.

reaction | equation | compartment | EC | gene rule | PMID
S-adenosyl-L-methionine:3-(all-trans-octaprenyl)benzene-1,2-diol 2-O-methyltransferase | H(+) + 2-methoxy-6-(all-trans-octaprenyl)phenol + S-adenosyl-L-homocysteine ⇌ S-adenosyl-L-methionine + 3-(all-trans-octaprenyl)benzene-1,2-diol | intracellular | 2.1.1.222, 2.1.1.64 | ubiG | -
R04987 | 3-(all-trans-octaprenyl)benzene-1,2-diol + H2O + NADP(+) ⇌ H(+) + 2-octaprenylphenol + dioxygen + NADPH | intracellular | 1.14.13.- | ubiB | -
3-octaprenyl-4-hydroxybenzoate carboxy-lyase | H(+) + 4-hydroxy-3-octaprenylbenzoate ⇌ CO(2) + 2-octaprenylphenol | intracellular | 4.1.1.- | ubiX or ubiD | -
4-hydroxy-3-polyprenylbenzoate carboxy-lyase | H(+) + 4-Hydroxy-3-polyprenylbenzoate ⇌ CO(2) + 2-Polyprenylphenol | intracellular | 4.1.1.- | ubiX or ubiD | -
2-polyprenylphenol,NADPH:oxygen oxidoreductase (6-hydroxylating) | H2O + NADP(+) + 2-Polyprenyl-6-hydroxyphenol ⇌ H(+) + dioxygen + 2-Polyprenylphenol + NADPH | intracellular | - | ubiB | -
4-Hydroxyphenylpyruvate:oxygen oxidoreductase (hydroxylating,decarboxylating) | CO(2) + homogentisate ⇌ 3-(4-hydroxyphenyl)pyruvate + dioxygen | intracellular | 1.13.11.27 | quiC or hppD | -
L-tyrosine:2-oxoglutarate aminotransferase | 2-oxoglutarate + L-tyrosine zwitterion ⇌ 3-(4-hydroxyphenyl)pyruvate + L-glutamate | intracellular | 2.6.1.1, 2.6.1.5, 2.6.1.57, 2.6.1.9 | PSPTO_RS15115 or hisC or PSPTO_RS11220 or PSPTO_RS27585 | -
R08775 | H2O + NADP(+) + 2-Polyprenyl-3-methyl-5-hydroxy-6-methoxy-1,4-benzoquinone ⇌ H(+) + dioxygen + NADPH + 2-Polyprenyl-3-methyl-6-methoxy-1,4-benzoquinone | intracellular | 1.14.13.- | coq7 | -
R08774 | S-adenosyl-L-homocysteine + 2-Polyprenyl-3-methyl-6-methoxy-1,4-benzoquinone ⇌ S-adenosyl-L-methionine + 2-Polyprenyl-6-methoxy-1,4-benzoquinone | intracellular | 2.1.1.201 | ubiE | -
R08773 | H2O + 2-Polyprenyl-6-methoxy-1,4-benzoquinone ⇌ dioxygen + 2-Polyprenyl-6-methoxyphenol | intracellular | 1.14.13.- | ubiH | -
S-adenosyl-L-methionine:3-polyprenylcatechol 1-O-methyltransferase | H(+) + S-adenosyl-L-homocysteine + 2-Polyprenyl-6-methoxyphenol ⇌ S-adenosyl-L-methionine + 2-Polyprenyl-6-hydroxyphenol | intracellular | 2.1.1.222 | ubiG | -
R08781 | S-adenosyl-L-homocysteine + Ubiquinone ⇌ S-adenosyl-L-methionine + 2-Polyprenyl-3-methyl-5-hydroxy-6-methoxy-1,4-benzoquinone | intracellular | 2.1.1.114, 2.1.1.64 | ubiG | -
R05614 | H(+) + S-adenosyl-L-homocysteine + Ubiquinone-8 ⇌ S-adenosyl-L-methionine + 5-hydroxy-6-methoxy-3-methyl-2-octaprenyl-1,4-benzoquinone | intracellular | 2.1.1.64 | ubiG | -
R06859 | H(+) + Phylloquinone + S-adenosyl-L-homocysteine ⇌ S-adenosyl-L-methionine + demethylphylloquinone | intracellular | 2.1.1.163 | ubiE | -
S-adenosyl-L-methione:demethylmenaquinone methyltransferase | H(+) + S-adenosyl-L-homocysteine + Menaquinone ⇌ S-adenosyl-L-methionine + 2-Demethylmenaquinone | intracellular | 2.1.1.163 | ubiE | -
methyltransferase | H(+) + S-adenosyl-L-homocysteine + 2-Octaprenyl-3-methyl-6-methoxy-1,4-benzoquinone ⇌ S-adenosyl-L-methionine + 6-methoxy-2-octaprenyl-1,4-benzoquinone | intracellular | 2.1.1.163, 2.1.1.201 | ubiE | -
R04989 | 2-methoxy-6-(all-trans-octaprenyl)phenol + dioxygen + NADPH ⇌ 6-methoxy-2-octaprenyl-1,4-benzoquinone + H2O + NADP(+) | intracellular | 1.14.13.- | ubiH | -
R04984 | H(+) + H2O + NADP(+) + 2-Hexaprenyl-3-methyl-5-hydroxy-6-methoxy-1,4-benzoquinone ⇌ H(+) + dioxygen + NADPH + 2-Hexaprenyl-3-methyl-6-methoxy-1,4-benzoquinone | intracellular | 1.14.13.- | coq7 | -
4-Hydroxybenzoyl-CoA hydrolase | H2O + 4-hydroxybenzoyl-CoA(4-) ⇌ H(+) + CoA + 4-hydroxybenzoate | intracellular | 3.1.2.23 | ybgC | -
chorismate pyruvate-lyase (4-hydroxybenzoate-forming) | 4-hydroxybenzoate + pyruvate ⇌ chorismate(2-) | intracellular | 4.1.3.40 | PSPTO_RS28380 | -
chorismate hydroxymutase | chorismate(2-) ⇌ isochorismate(2-) | intracellular | 5.4.4.2, 5.4.99.6 | PSPTO_RS13420 | -
Polyisopentenylpyrolinate:4-hydroxybenzoate nonaprenyltransferase | H(+) + diphosphate(3-) + 4-Hydroxy-3-polyprenylbenzoate ⇌ 4-hydroxybenzoate + all-trans-Polyprenyl diphosphate | intracellular | 2.5.1.-, 2.5.1.39 | ubiA | -
all-trans-octaprenyl-diphosphate:4-hydroxybenzoate 3-octaprenyltransferase | 4-hydroxybenzoate + all-trans-Octaprenyl diphosphate ⇌ diphosphate(3-) + 4-hydroxy-3-octaprenylbenzoate | intracellular | 2.5.1.-, 2.5.1.39 | ubiA | -

Genes: ubiG, ubiB, ubiX, ubiD, PSPTO_RS28380, PSPTO_RS13420, ybgC, quiC, hppD, ubiA, ubiE, coq7, ubiH, PSPTO_RS15115, hisC, PSPTO_RS11220, PSPTO_RS27585

Subsystem: Ubiquinone and other terpenoid-quinone biosynthesis